One subsystem of Path2Models BMID000000140467, a genome-scale metabolic model of Marinomonas mediterranea (strain ATCC 700492 / JCM 21426 / NBRC 103028 / MMB-1): 30 reactions and 54 genes.
The model assigns no subsystems; reactions are grouped by the KEGG pathway of their KEGG reaction, so a group may be only a fragment of its pathway. Arrows are two-way because the pipeline did not curate directions.

reaction | equation | compartment | EC | gene rule | PMID
D-fructose-1,6-bisphosphate D-glyceraldehyde-3-phosphate-lyase (glycerone-phosphate-forming) | D-fructofuranose 1,6-bisphosphate(4-) <-> D-glyceraldehyde 3-phosphate + glycerone phosphate | intracellular | 4.1.2.13 | Marme_2134 or Marme_4012 or MetaCyc_GCPW_4115_MONOMER | -
D-Fructose-1,6-bisphosphate 1-phosphohydrolase | H2O + D-fructofuranose 1,6-bisphosphate(4-) <-> beta-D-fructofuranose 6-phosphate(2-) + phosphate | intracellular | 3.1.3.11 | Marme_3753 or MetaCyc_GCPW_3847_MONOMER | -
ATP:D-fructose-6-phosphate 1-phosphotransferase | H(+) + D-fructofuranose 1,6-bisphosphate(4-) + ADP <-> ATP + beta-D-fructofuranose 6-phosphate(2-) | intracellular | 2.7.1.11 | Marme_3753 | -
3-Phosphoserine:2-oxoglutarate aminotransferase | 2-oxoglutarate + O-phospho-L-serine <-> 3-phospho-hydroxypyruvate + L-glutamate | intracellular | 2.6.1.52 | Marme_1464 or MetaCyc_GCPW_1496_MONOMER | -
3-Phospho-D-glycerate:NAD+ 2-oxidoreductase | H(+) + NADH(2-) + 3-phospho-hydroxypyruvate <-> 3-phospho-D-glycerate + NAD(+) | intracellular | 1.1.1.95 | Marme_2387 or Marme_4005 or MetaCyc_GCPW_2446_MONOMER or MetaCyc_GCPW_4107_MONOMER | -
2-Phospho-D-glycerate 2,3-phosphomutase | 3-phospho-D-glycerate <-> 2-phospho-D-glycerate | intracellular | 5.4.2.1, 5.4.2.4 | Marme_1387 or Marme_1621 or Marme_3540 or MetaCyc_GCPW_1419_MONOMER or MetaCyc_GCPW_1671_MONOMER or MetaCyc_GCPW_3243_MONOMER or MetaCyc_GCPW_3627_MONOMER | -
2-phospho-D-glycerate hydro-lyase (phosphoenolpyruvate-forming) | H2O + phosphoenolpyruvate <-> 2-phospho-D-glycerate | intracellular | 4.2.1.11 | Marme_1175 or MetaCyc_GCPW_1206_MONOMER | -
ATP:(R)-glycerate 2-phosphotransferase | H(+) + 2-phospho-D-glycerate + ADP <-> D-glycerate + ATP | intracellular | 2.7.1.165, 2.7.1.31 | MetaCyc_GCPW_2945_MONOMER | -
D-Glycerate:NAD+ 2-oxidoreductase | H(+) + NADH(2-) + 3-hydroxypyruvate <-> D-glycerate + NAD(+) | intracellular | 1.1.1.26, 1.1.1.29, 1.1.1.79, 1.1.1.81 | Marme_1307 or Marme_2690 or Marme_2870 or MetaCyc_GCPW_2193_MONOMER | -
S-(hydroxymethyl)glutathione dehydrogenase | H(+) + NADH(2-) + S-formylglutathionate(1-) <-> S-(hydroxymethyl)glutathione(1-) + NAD(+) | intracellular | 1.-.-.-, 1.1.1.284 | Marme_3396 | -
S-(hydroxymethyl)glutathione synthase | formaldehyde + glutathione <-> S-(hydroxymethyl)glutathione(1-) | intracellular | 4.4.1.22 | - | -
methanol:NAD+ oxidoreductase | H(+) + NADH(2-) + formaldehyde <-> methanol + NAD(+) | intracellular | 1.1.1.244 | Marme_0216 or Marme_1090 | -
Methanol:oxygen oxidereductase | hydrogen peroxide + formaldehyde <-> methanol + dioxygen | intracellular | 1.1.3.13 | Marme_0216 or Marme_1090 | -
methanol:ferricytochrome-c oxidoreductase | 2 H(+) + 2 ferrocytochrome c + formaldehyde <-> methanol + 2 ferricytochrome c | intracellular | 1.1.2.7 | Marme_0216 or Marme_1090 | -
(S)-malate:NAD+ oxidoreductase | H(+) + NADH(2-) + oxaloacetate <-> NAD(+) + (S)-malate | intracellular | 1.1.1.299, 1.1.1.37, 1.1.1.38 | - | -
(S)-Malate:CoA ligase (ADP-forming) | CoA + ATP + (S)-malate <-> (S)-malyl-CoA + ADP + phosphate | intracellular | 6.2.1.9 | MetaCyc_GCPW_1548_MONOMER | -
(3S)-3-carboxy-3-hydroxypropanoyl-CoA glyoxylate-lyase (acetyl-CoA-forming) | acetyl-CoA(4-) + glyoxylate <-> (S)-malyl-CoA | intracellular | 4.1.3.24 | - | -
Formate:NAD+ oxidoreductase | formate + NAD(+) <-> NADH(2-) + CO(2) | intracellular | 1.2.1.2 | MetaCyc_GCPW_2664_MONOMER or MetaCyc_GCPW_2665_MONOMER | -
phosphate:oxaloacetate carboxy-lyase (adding phosphate;phosphoenolpyruvate-forming) | H(+) + oxaloacetate + phosphate <-> CO(2) + H2O + phosphoenolpyruvate | intracellular | 4.1.1.31 | Marme_1124 or Marme_3304 | -
pyruvate:ferredoxin 2-oxidoreductase (CoA-acetylating) | H(+) + CO(2) + reduced ferredoxin + acetyl-CoA(4-) <-> CoA + oxidized ferredoxin + pyruvate | intracellular | 1.2.7.-, 1.2.7.1 | Marme_0067 or Marme_1515 or Marme_2041 or Marme_2042 | -
ATP:pyruvate,water phosphotransferase | H2O + pyruvate + ATP <-> 2 H(+) + AMP + phosphoenolpyruvate + phosphate | intracellular | 2.7.9.2 | Marme_3167 or Marme_3418 or MetaCyc_GCPW_3249_MONOMER | -
formate:NADP+ oxidoreductase | formate + NADP(+) <-> CO(2) + NADPH | intracellular | 1.2.1.2, 1.2.1.43 | MetaCyc_GCPW_2664_MONOMER | -
O-phospho-L-serine phosphohydrolase | H2O + O-phospho-L-serine <-> L-serine + phosphate | intracellular | 3.1.3.2, 3.1.3.26, 3.1.3.3, 3.1.3.8 | Marme_1186 or MetaCyc_GCPW_1217_MONOMER | -
5,10-Methylenetetrahydrofolate:glycine hydroxymethyltransferase | (6R)-5,10-methylenetetrahydrofolate + H2O + glycine <-> L-serine + (6S)-5,6,7,8-tetrahydrofolate | intracellular | 2.1.2.1 | Marme_2177 or Marme_2178 or MetaCyc_GCPW_2231_MONOMER | -
5,10-methylenetetrahydromethanopterin:glycine hydroxymethyltransferase | H2O + glycine + 5,10-methylenetetrahydromethanopterin(3-) <-> L-serine + 5,6,7,8-tetrahydromethanopterin(3-) | intracellular | 2.1.2.-, 2.1.2.1 | Marme_2177 | -
L-Serine:glyoxylate aminotransferase | L-serine + glyoxylate <-> glycine + 3-hydroxypyruvate | intracellular | 2.6.1.45 | Marme_2177 or MetaCyc_GCPW_156_MONOMER | -
acetyl-CoA:phosphate acetyltransferase | CoA + acetyl phosphate(2-) <-> acetyl-CoA(4-) + phosphate | intracellular | 2.3.1.8 | Marme_2037 or MetaCyc_GCPW_2090_MONOMER | -
Acetate:CoA ligase (AMP-forming) | diphosphate(3-) + AMP + acetyl-CoA(4-) <-> CoA + acetate + ATP | intracellular | 6.2.1.1 | Marme_3118 or MetaCyc_GCPW_3200_MONOMER | -
ATP:acetate phosphotransferase | acetyl phosphate(2-) + ADP <-> acetate + ATP | intracellular | 2.7.2.1, 2.7.2.15 | Marme_2038 or MetaCyc_GCPW_2091_MONOMER | -
S-Formylglutathione hydrolase | H2O + S-formylglutathionate(1-) <-> H(+) + formate + glutathione | intracellular | 3.1.2.12 | Marme_3395 or MetaCyc_GCPW_3482_MONOMER | -

Genes: Marme_2134, Marme_4012, MetaCyc_GCPW_4115_MONOMER, Marme_1175, MetaCyc_GCPW_1206_MONOMER, Marme_1387, Marme_1621, Marme_3540, MetaCyc_GCPW_1419_MONOMER, MetaCyc_GCPW_1671_MONOMER, MetaCyc_GCPW_3243_MONOMER, MetaCyc_GCPW_3627_MONOMER, Marme_3753, MetaCyc_GCPW_3847_MONOMER, Marme_3118, MetaCyc_GCPW_3200_MONOMER, Marme_2387, Marme_4005, MetaCyc_GCPW_2446_MONOMER, MetaCyc_GCPW_4107_MONOMER, Marme_1464, MetaCyc_GCPW_1496_MONOMER, Marme_1186, MetaCyc_GCPW_1217_MONOMER, Marme_2177, Marme_2178, MetaCyc_GCPW_2231_MONOMER, Marme_1307, Marme_2690, Marme_2870, MetaCyc_GCPW_2193_MONOMER, Marme_2037, MetaCyc_GCPW_2090_MONOMER, Marme_2038, MetaCyc_GCPW_2091_MONOMER, Marme_1124, Marme_3304, Marme_3167, Marme_3418, MetaCyc_GCPW_3249_MONOMER, Marme_3395, MetaCyc_GCPW_3482_MONOMER, Marme_3396, Marme_0216, Marme_1090, Marme_0067, Marme_1515, Marme_2041, Marme_2042, MetaCyc_GCPW_156_MONOMER, MetaCyc_GCPW_2664_MONOMER, MetaCyc_GCPW_1548_MONOMER, MetaCyc_GCPW_2945_MONOMER, MetaCyc_GCPW_2665_MONOMER

Subsystem: Methane metabolism